Purine metabolism in Lactobacillus helveticus
Subsystem of Lactobacillus helveticus CIRM-BIA 951 (Tjmoutinho/Lactobacillus), a genome-scale metabolic model of Lactobacillus helveticus. It holds 51 reactions and 40 genes.
The model file names no subsystems; reactions are grouped by the subsystem or pathway that their identifiers have in BiGG, VMH, KEGG or MetaCyc, so a group may be only a fragment of its pathway.

reaction | equation | compartment | EC | gene rule | PMID
ATP phosphohydrolase (protein-secreting) | H2O + ATP → ADP + Phosphate + H+ | cytosol | 3.6.1.15, 3.6.1.3, 3.6.1.5 | 1226334_._3_._peg_._1708 | -
guanosine-3',5'-bis(diphosphate) 3'-diphosphohydrolase | H2O + Guanosine 3',5'-bis(diphosphate) → PPi + GDP | cytosol | 3.1.7.2 | 1226334_._3_._peg_._1471 | -
ATP:AMP phosphotransferase | ATP + AMP + H+ ⇌ 2 ADP | cytosol | 2.7.4.3 | 1226334_._3_._peg_._153 | -
2'-Deoxyguanosine 5'-triphosphate:oxydized-thioredoxin 2'-oxidoreductase | GTP + trdrd → H2O + dGTP + trdox | cytosol | 1.17.4.2 | 1226334_._3_._peg_._507 | -
5-phosphoribosylamine:diphosphate phospho-alpha-D-ribosyltransferase (glutamate-amidating) | H2O + L-Glutamine + PRPP → PPi + L-Glutamate + H+ + 5-Phosphoribosylamine | cytosol | 2.4.2.14 | 1226334_._3_._peg_._1624 | -
5-Phospho-D-ribosylamine:glycine ligase (ADP-forming) | ATP + Glycine + 5-Phosphoribosylamine → ADP + Phosphate + H+ + GAR | cytosol | 6.3.4.13 | 1226334_._3_._peg_._1477 or 1226334_._3_._peg_._1621 | -
Adenosine 5'-monophosphate phosphohydrolase | H2O + AMP → Phosphate + Adenosine | cytosol | 3.1.3.5 | 1226334_._3_._peg_._1547 | -
Adenosine ribohydrolase | H2O + Adenosine ⇌ D-Ribose + Adenine | cytosol | 3.2.2.1, 3.2.2.7, 3.2.2.8 | 1226334_._3_._peg_._1448 | -
Xanthosine ribohydrolase | H2O + Xanthosine ⇌ D-Ribose + XAN | cytosol | 3.2.2.1, 3.2.2.8 | 1226334_._3_._peg_._1448 | -
Inosine ribohydrolase | H2O + Inosine ⇌ D-Ribose + HYXN | cytosol | 3.2.2.1, 3.2.2.2, 3.2.2.8 | 1226334_._3_._peg_._1448 | -
Guanosine ribohydrolase | H2O + Guanosine ⇌ D-Ribose + Guanine | cytosol | 3.2.2.1, 3.2.2.8 | 1226334_._3_._peg_._1448 | -
GMP:diphosphate 5-phospho-alpha-D-ribosyltransferase | PRPP + Guanine → PPi + H+ + GMP | cytosol | 2.4.2.22, 2.4.2.7, 2.4.2.8 | 1226334_._3_._peg_._412 or 1226334_._3_._peg_._430 | -
inosine-5'-phosphate:NADP+ oxidoreductase (aminating) | NADPH + 2 H+ + GMP → NADP + NH3 + IMP | cytosol | 1.6.6.8, 1.7.1.7 | 1226334_._3_._peg_._833 | -
IMP:L-aspartate ligase (GDP-forming) | GTP + L-Aspartate + IMP → Phosphate + GDP + 2 H+ + Adenylosuccinate | cytosol | 6.3.4.4 | 1226334_._3_._peg_._832 | -
N6-(1,2-dicarboxyethyl)AMP AMP-lyase (fumarate-forming) | Adenylosuccinate ⇌ AMP + Fumarate | cytosol | 4.3.2.2 | 1226334_._3_._peg_._831 or 1226334_._3_._peg_._831 | -
1-(5'-Phosphoribosyl)-5-amino-4-(N-succinocarboxamide)-imidazole AMP-lyase | SAICAR ⇌ H+ + Fumarate + AICAR | cytosol | 4.3.2.2 | 1226334_._3_._peg_._831 or 1226334_._3_._peg_._831 | -
10-Formyltetrahydrofolate:5'-phosphoribosyl-5-amino-4-imidazolecarboxamide formyltransferase | 10-Formyltetrahydrofolate + AICAR ⇌ Tetrahydrofolate + FAICAR | cytosol | 2.1.2.3 | 1226334_._3_._peg_._1622 and 1226334_._3_._peg_._1622 | -
IMP 1,2-hydrolase (decyclizing) | H2O + IMP ⇌ FAICAR | cytosol | 2.1.2.3, 3.5.4.10 | 1226334_._3_._peg_._1622 and 1226334_._3_._peg_._1622 | -
Inosine 5'-monophosphate phosphohydrolase | H2O + IMP → Phosphate + Inosine | cytosol | 3.1.3.5, 3.1.3.99 | 1226334_._3_._peg_._1547 | -
IMP:NAD+ oxidoreductase | H2O + NAD + IMP ⇌ NADH + H+ + XMP | cytosol | 1.1.1.205 | 1226334_._3_._peg_._542 | -
Xanthosine 5'-phosphate phosphohydrolase | H2O + XMP → Phosphate + Xanthosine | cytosol | 3.1.3.5 | 1226334_._3_._peg_._1547 | -
Guanosine 5'-monophosphate phosphohydrolase | H2O + GMP → Phosphate + Guanosine | cytosol | 3.1.3.5 | 1226334_._3_._peg_._1547 | -
ATP:GMP phosphotransferase | ATP + H+ + GMP ⇌ ADP + GDP | cytosol | 2.7.4.8 | 1226334_._3_._peg_._847 or 1226334_._3_._peg_._847 | -
Guanine aminohydrolase | H2O + H+ + Guanine → NH3 + XAN | cytosol | 3.5.4.3 | 1226334_._3_._peg_._877 | -
XMP:pyrophosphate phosphoribosyltransferase | PRPP + XAN → PPi + H+ + XMP | cytosol | 2.4.2.22, 2.4.2.8 | (1226334_._3_._peg_._412 or 1226334_._3_._peg_._430) or 1226334_._3_._peg_._575 | -
IMP:diphosphate phospho-D-ribosyltransferase | PRPP + HYXN → PPi + H+ + IMP | cytosol | 2.4.2.8 | 1226334_._3_._peg_._412 or 1226334_._3_._peg_._430 | -
AMP:diphosphate phospho-D-ribosyltransferase | PRPP + Adenine → PPi + AMP + H+ | cytosol | 2.4.2.7, 2.4.2.8 | 1226334_._3_._peg_._1014 or 1226334_._3_._peg_._1362 | -
ATP:adenosine 5'-phosphotransferase | ATP + Adenosine ⇌ ADP + AMP + H+ | cytosol | 2.7.1.20, 2.7.1.74 | 1226334_._3_._peg_._1243 | -
Adenosine aminohydrolase | H2O + H+ + Adenosine → NH3 + Inosine | cytosol | 3.5.4.4 | 1226334_._3_._peg_._877 | -
1-(5-Phosphoribosyl)-5-amino-4-carboxyimidazole:L-aspartate ligase (ADP-forming) | ATP + L-Aspartate + 5'-Phosphoribosyl-4-carboxy-5-aminoimidazole → ADP + Phosphate + H+ + SAICAR | cytosol | 6.3.2.6 | 1226334_._3_._peg_._1628 or 1226334_._3_._peg_._1623 | -
ADPribose ribophosphohydrolase | H2O + ADPribose → AMP + 2 H+ + ribose-5-phosphate | cytosol | 3.6.1.-, 3.6.1.13, 3.6.1.21 | 1226334_._3_._peg_._1183 | -
urate-3-ribonucleoside:phosphate D-ribosyltransferase | Phosphate + Urate-3-ribonucleoside ⇌ Urate + Ribose 1-phosphate | cytosol | 2.4.2.16 | 1226334_._3_._peg_._367 | -
2'-Deoxyadenosine 5'-diphosphate:oxidized-thioredoxin 2'-oxidoreductase | ADP + trdrd → H2O + dADP + trdox | cytosol | 1.17.4.1 | 1226334_._3_._peg_._576 and 1226334_._3_._peg_._577 and 1226334_._3_._peg_._578 | -
ATP:dAMP phosphotransferase | ATP + H+ + dAMP ⇌ ADP + dADP | cytosol | 2.7.4.11, 2.7.4.3 | 1226334_._3_._peg_._153 | -
ATP:GTP 3'-diphosphotransferase | ATP + GTP ⇌ AMP + 2 H+ + Guanosine 5'-triphosphate,3'-diphosphate | cytosol | 2.7.6.5 | 1226334_._3_._peg_._1471 or 1226334_._3_._peg_._318 | -
ATP diphosphate-lyase (cyclizing; 3',5'-cyclic-AMP-forming) | ATP → PPi + H+ + cAMP | cytosol | 4.6.1.1 | 1226334_._3_._peg_._317 or 1226334_._3_._peg_._317 | -
2',3'-Cyclic AMP 3'-nucleotidohydrolase | H2O + 2',3'-Cyclic AMP → H+ + 3'-AMP | cytosol | 3.1.4.16 | 1226334_._3_._peg_._1667 | -
2',3'-Cyclic GMP 3'-nucleotidohydrolase | H2O + 2',3'-Cyclic GMP → H+ + Gp | cytosol | 3.1.4.16 | 1226334_._3_._peg_._1667 | -
5'-Phosphoribosylformylglycinamide:L-glutamine amido-ligase (ADP-forming) | H2O + ATP + L-Glutamine + N-Formyl-GAR → ADP + Phosphate + L-Glutamate + H+ + 5'-Phosphoribosylformylglycinamidine | cytosol | 6.3.5.3 | 1226334_._3_._peg_._1625 and 1226334_._3_._peg_._1626 and 1226334_._3_._peg_._1627 | -
2-(Formamido)-N1-(5-phosphoribosyl)acetamidine cyclo-ligase (ADP-forming) | ATP + 5'-Phosphoribosylformylglycinamidine ⇌ ADP + Phosphate + H+ + AIR | cytosol | 6.3.3.1 | 1226334_._3_._peg_._1623 or 1226334_._3_._peg_._1623 | -
2'-Deoxyguanosine 5'-diphosphate:oxidized-thioredoxin 2'-oxidoreductase | GDP + trdrd → H2O + dGDP + trdox | cytosol | 1.17.4.1 | 1226334_._3_._peg_._576 and 1226334_._3_._peg_._577 and 1226334_._3_._peg_._578 | -
ATP:(d)GMP phosphotransferase | ATP + H+ + dGMP ⇌ ADP + dGDP | cytosol | 2.7.4.12, 2.7.4.8 | 1226334_._3_._peg_._847 or 1226334_._3_._peg_._847 | -
ATP:carbamate phosphotransferase | ATP + CO2 + NH3 ⇌ ADP + 2 H+ + Carbamoylphosphate | cytosol | 2.7.2.2 | 1226334_._3_._peg_._727 or 1226334_._3_._peg_._728 | -
5-Hydroxyisourate amidohydrolase | H2O + 5-Hydroxyisourate → H+ + 5-Hydroxy-2-oxo-4-ureido-2,5-dihydro-1H-imidazole-5-carboxylate | cytosol | 3.5.2.17 | 1226334_._3_._peg_._2041 | -
rxn04457 | 5-Hydroxy-2-oxo-4-ureido-2,5-dihydro-1H-imidazole-5-carboxylate → CO2 + (R)-Allantoin | cytosol | - | - | -
2'-Deoxyadenosine 5'-triphosphate:oxydized-thioredoxin 2'-oxidoreductase | ATP + trdrd → H2O + dATP + trdox | cytosol | 1.17.4.2 | 1226334_._3_._peg_._507 | -
2'-Deoxyguanosine 5'-monophosphate phosphohydrolase | H2O + dGMP → Phosphate + Deoxyguanosine | cytosol | 3.1.3.5 | 1226334_._3_._peg_._1547 | -
ATP:deoxyguanosine 5'-phosphotransferase | ATP + Deoxyguanosine ⇌ ADP + H+ + dGMP | cytosol | 2.7.1.113 | ((1226334_._3_._peg_._491 or 1226334_._3_._peg_._492) and (1226334_._3_._peg_._491 or 1226334_._3_._peg_._492)) or (1226334_._3_._peg_._491 or 1226334_._3_._peg_._492) | -
ATP:deoxyadenosine 5'-phosphotransferase | ATP + Deoxyadenosine ⇌ ADP + H+ + dAMP | cytosol | 2.7.1.76 | (1226334_._3_._peg_._491 or 1226334_._3_._peg_._492) and (1226334_._3_._peg_._491 or 1226334_._3_._peg_._492) | -
2'-Deoxyadenosine 5'-monophosphate phosphohydrolase | H2O + dAMP → Phosphate + Deoxyadenosine | cytosol | 3.1.3.5 | 1226334_._3_._peg_._1547 | -
Deoxyadenosine aminohydrolase | H2O + H+ + Deoxyadenosine → NH3 + Deoxyinosine | cytosol | 3.5.4.4 | 1226334_._3_._peg_._877 | -